One subsystem of Path2Models BMID000000141545, a genome-scale metabolic model of Bacteroides fragilis (strain 638R): 1 reaction and 3 genes.
The model assigns no subsystems; reactions are grouped by the KEGG pathway of their KEGG reaction, so a group may be only a fragment of its pathway. Arrows are two-way because the pipeline did not curate directions.

reaction | equation | compartment | EC | gene rule | PMID
(1S,2R)-1-C-(indol-3-yl)glycerol 3-phosphate D-glyceraldehyde-3-phosphate-lyase | indole + D-glyceraldehyde 3-phosphate ⇌ (1S,2R)-1-C-(indol-3-yl)glycerol 3-phosphate(2-) | intracellular | 4.1.2.8, 4.2.1.20 | BF638R_2684 or MetaCyc_GHND_2599_MONOMER or MetaCyc_GHND_2605_MONOMER | -

Subsystem: Benzoxazinoid biosynthesis